One subsystem of 1950450.0 (lanl/friendlyNets), a genome-scale metabolic model of Bacteroidales bacterium UBA2716: 12 reactions and 7 genes.
The model file names no subsystems; reactions are grouped by the subsystem or pathway that their identifiers have in BiGG, VMH, KEGG or MetaCyc, so a group may be only a fragment of its pathway.

reaction | equation | compartment | EC | gene rule | PMID
L-Tyrosine:2-oxoglutarate aminotransferase | 2-Oxoglutarate + L-Tyrosine <-> L-Glutamate + p-hydroxyphenylpyruvate | cytosol | 2.6.1.1, 2.6.1.5, 2.6.1.57 | MDA3823002.1 or MDA3822696.1 or MDA3823045.1 | -
chorismate pyruvate-lyase (4-hydroxybenzoate-forming) | Chorismate -> 4-Hydroxybenzoate + Pyruvate | cytosol | 4.1.3.40 | - | -
all-trans-octaprenyl-diphosphate:4-hydroxybenzoate 3-octaprenyltransferase | 4-Hydroxybenzoate + Farnesylfarnesylgeraniol -> 3-Octaprenyl-4-hydroxybenzoate + PPi + H+ | cytosol | 2.5.1.-, 2.5.1.39 | - | -
Chorismate hydroxymutase | Chorismate -> Isochorismate | cytosol | 5.4.4.2, 5.4.99.6 | - | -
2-succinyl-5-enolpyruvyl-6-hydroxy-3-cyclohexene-1-carboxylate synthase | 2-Oxoglutarate + H+ + Isochorismate -> 2-Succinyl-5-enolpyruvyl-6-hydroxy-3-cyclohexene-1-carboxylate + CO2 | cytosol | 2.2.1.9 | MDA3821610.1 | -
2-succinyl-6-hydroxy-2,4-cyclohexadiene-1-carboxylate synthase | 2-Succinyl-5-enolpyruvyl-6-hydroxy-3-cyclohexene-1-carboxylate -> Pyruvate + SHCHC | cytosol | 4.2.99.20 | - | -
(1R,6R)-6-hydroxy-2-succinylcyclohexa-2,4-diene-1-carboxylate hydrolyase (2-succinylbenzoate-forming) | SHCHC -> H2O + Succinylbenzoate | cytosol | 4.2.1.113 | MDA3822323.1 | -
O-Succinylbenzoate:CoA ligase (AMP-forming) | Succinylbenzoate + ATP + CoA -> PPi + AMP + H+ + Succinylbenzoyl-CoA | cytosol | 6.2.1.26 | MDA3822322.1 | -
4-(2-carboxyphenyl)-4-oxobutanoyl-CoA dehydratase (cyclizing) | H+ + Succinylbenzoyl-CoA -> 1,4-Dihydroxy-2-naphthoyl-CoA + H2O | cytosol | 4.1.3.36 | MDA3821460.1 | -
rxn03396 | 2-Octaprenyl-6-methoxyphenol + NADPH + O2 -> H2O + NADP + H+ + 2-Octaprenyl-6-methoxy-1,4-benzoquinone | cytosol | 1.14.13.- | - | -
rxn03397_c0 | 2-Octaprenyl-6-methoxy-1,4-benzoquinone + S-Adenosyl-L-methionine -> 2-Octaprenyl-3-methyl-6-methoxy-1,4-benzoquinone + S-Adenosyl-homocysteine + H+ | cytosol | 2.1.1.201 | - | -
2-Octaprenyl-3-methyl-6-methoxy-1,4-benzoquinone ,NADPH2:oxygen oxidoreductase | NADPH + O2 + H+ + 2-Octaprenyl-3-methyl-6-methoxy-1,4-benzoquinone -> 2-Octaprenyl-3-methyl-5-hydroxy-6-methoxy-1,4-benzoquinone + H2O + NADP | cytosol | 1.14.13.- | - | -

Genes: MDA3823002.1, MDA3822696.1, MDA3823045.1, MDA3821610.1, MDA3821460.1, MDA3822322.1, MDA3822323.1

Subsystem: Ubiquinone and other terpenoid-quinone biosynthesis